akk_GCF_018847155.1 (Zhangjyfree/fast-mic-manuscript): TCA cycle VIII (Chlamydia)
Organism: an organism or community that the file does not name
19 reactions and 11 genes.

reaction | equation | compartment | EC | gene rule | PMID
(S)-malate:NAD+ oxidoreductase | NAD + L-Malate <-> H+ + NADH + Oxaloacetate | cytosol | 1.1.1.37 | NZ_CP072024_1_1614 | -
L-Aspartate:2-oxoglutarate aminotransferase | 2-Oxoglutarate + L-Aspartate <-> Oxaloacetate + L-Glutamate | cytosol | 2.6.1.1, 2.6.1.57, 2.6.1.27 | NZ_CP072024_1_1769 or NZ_CP072024_1_1950 or NZ_CP072024_1_2326 | -
L-Phenylalanine:2-oxoglutarate aminotransferase | 2-Oxoglutarate + L-Phenylalanine <-> L-Glutamate + Phenylpyruvate | cytosol | 2.6.1.1, 2.6.1.57, 2.6.1.27 | NZ_CP072024_1_1769 or NZ_CP072024_1_1950 or NZ_CP072024_1_2326 | -
L-Tyrosine:2-oxoglutarate aminotransferase | 2-Oxoglutarate + L-Tyrosine <-> L-Glutamate + p-hydroxyphenylpyruvate | cytosol | 2.6.1.1, 2.6.1.57, 2.6.1.27 | NZ_CP072024_1_1769 or NZ_CP072024_1_1950 or NZ_CP072024_1_2326 | -
L-Cysteine:2-oxoglutarate aminotransferase | 2-Oxoglutarate + L-Cysteine <-> L-Glutamate + Mercaptopyruvate | cytosol | 2.6.1.1, 2.6.1.57, 2.6.1.27 | NZ_CP072024_1_1769 or NZ_CP072024_1_1950 or NZ_CP072024_1_2326 | -
L-Cysteate:2-oxoglutarate aminotransferase | 2-Oxoglutarate + L-Cysteate <-> L-Glutamate + 3-Sulfopyruvate | cytosol | 2.6.1.1, 2.6.1.57, 2.6.1.27 | NZ_CP072024_1_1769 or NZ_CP072024_1_1950 or NZ_CP072024_1_2326 | -
3-Sulfino-L-alanine:2-oxoglutarate aminotransferase | 2-Oxoglutarate + 3-Sulfinoalanine <-> L-Glutamate + 3-Sulfinopyruvate | cytosol | 2.6.1.1, 2.6.1.57, 2.6.1.27 | NZ_CP072024_1_1769 or NZ_CP072024_1_1950 or NZ_CP072024_1_2326 | -
L-erythro-4-Hydroxyglutamate:2-oxoglutarate aminotransferase | 2-Oxoglutarate + (2S,4R)-2-amino-4-hydroxypentanedioate <-> L-Glutamate + (2R)-2-hydroxy-4-oxopentanedioate | cytosol | 2.6.1.1, 2.6.1.57, 2.6.1.27 | NZ_CP072024_1_1769 or NZ_CP072024_1_1950 or NZ_CP072024_1_2326 | -
(S)-malate hydro-lyase (fumarate-forming) | L-Malate <-> H2O + Fumarate | cytosol | 4.2.1.2 | NZ_CP072024_1_2331 | -
fumarate reductase | Fumarate + Menaquinol 8 -> Succinate + Menaquinone 8 | cytosol | 1.3.5.1 | NZ_CP072024_1_649 | -
Succinate:CoA ligase (ADP-forming) | ATP + CoA + Succinate <-> Phosphate + ADP + Succinyl-CoA | cytosol | 6.2.1.5 | NZ_CP072024_1_1889 and NZ_CP072024_1_1890 | -
fumarate reductase complex (i.e. FRD, involved in anaerobic respiration, repressed in aerobic respiration) | Succinate + Ubiquinone-8 -> Fumarate + Ubiquinol-8 | cytosol | 1.3.5.1 | NZ_CP072024_1_649 | -
fumarate reductase | Fumarate + 2-Demethylmenaquinol 8 -> Succinate + 2-Demethylmenaquinone 8 | cytosol | 1.3.5.1 | NZ_CP072024_1_649 | -
Succinic dehydrogenase | Succinate + Ubiquinone-6 -> Fumarate + Ubiquinol-6 | cytosol | 1.3.5.1 | NZ_CP072024_1_649 | -
fumarate reductase | Fumarate + Menaquinol6 -> Succinate + Menaquinone6 | cytosol | 1.3.5.1 | NZ_CP072024_1_649 | -
succinate dehydrogenase (menaquinol 7:0 proton) | Fumarate [cytosol] + mql7 [extracellular space] <-> Succinate [cytosol] + Menaquinone 7 [extracellular space] | several | 1.3.5.1 | NZ_CP072024_1_649 | -
succinate dehydrogenase (methylmenaquinol 7: 0proton) | Fumarate [cytosol] + methymenaquinol 7 [extracellular space] -> Succinate [cytosol] + methylmenaquinone 7 [extracellular space] | several | 1.3.5.1 | NZ_CP072024_1_649 | -
Itaconate:CoA ligase (ADP-forming) | H+ + ATP + CoA + Itaconate <-> Phosphate + ADP + Itaconyl-CoA | cytosol | 6.2.1.5 | NZ_CP072024_1_1889 and NZ_CP072024_1_1890 | -
2-Oxoglutarate dehydrogenase complex | NAD + CoA + 2-Oxoglutarate -> CO2 + NADH + Succinyl-CoA | cytosol | 1.2.4.2 | NZ_CP072024_1_1869 or NZ_CP072024_1_1871 or NZ_CP072024_1_1872 | -